AGORA2 Clostridium perfringens C str JGS1495: Vitamin B2 metabolism
Organism: Clostridium perfringens C str JGS1495
12 reactions and 14 genes.

1. 3,4-Dihydroxy-2-butanone-4-phosphate synthase, EC 4.1.99.12
   D-ribulose 5-phosphate(2-) => 3,4-dihydroxy-2-butanone 4-phosphate + Formate + H+  (cytosol)
   Genes: CPC_RS04975 and CPC_RS04975
   MetaNetX MNXR26412

2. riboflavin synthase, EC 2.5.1.9
   4-(1-D-Ribitylamino)-5-aminouracil + 3,4-dihydroxy-2-butanone 4-phosphate => 6,7-Dimethyl-8-(1-D-ribityl)lumazine + 2 H2O + phosphate  (cytosol)
   Genes: CPC_RS04980 or WP_003449962.1
   MetaNetX MNXR82301

3. riboflavin synthase, EC 2.5.1.9
   2 6,7-Dimethyl-8-(1-D-ribityl)lumazine => 4-(1-D-Ribitylamino)-5-aminouracil + Riboflavin  (cytosol)
   Genes: CPC_RS04970
   MetaNetX MNXR84099

4. Riboflavin Kinase, EC 2.7.1.26
   ATP + Riboflavin => ADP + FMN + H+  (cytosol)
   Genes: CPC_RS03185 and CPC_RS03185
   KEGG R00549; MetaNetX MNXR103429

5. FMN Adenylyltransferase, EC 2.7.7.2
   ATP + FMN + H+ => FAD + Diphosphate  (cytosol)
   Genes: CPC_RS03185 and CPC_RS03185
   Rhea 17240; KEGG R00161; MetaNetX MNXR95501

6. FMN reductase, EC 1.5.1.29
   FMN + H+ + NADH => Reduced FMN + NAD+  (cytosol)
   Genes: WP_003453853.1
   MetaNetX MNXR69003

7. GTP cyclohydrolase II, EC 3.5.4.25
   GTP + 3 H2O => 2,5-Diamino-6-hydroxy-4-(5-phosphoribosylamino)-pyrimidine + Formate + 2 H+ + Diphosphate  (cytosol)
   Genes: CPC_RS04975
   MetaNetX MNXR2835

8. diaminohydroxyphosphoribosylaminopyrimidine deaminase, EC 3.5.4.26
   2,5-Diamino-6-hydroxy-4-(5-phosphoribosylamino)-pyrimidine + H2O + H+ => 5-Amino-6-(5-phosphoribosylamino)uracil + Ammonium  (cytosol)
   Genes: CPC_RS04965 and CPC_RS04965
   MetaNetX MNXR82287

9. 5-amino-6-(5-phosphoribosylamino)uracil reductase, EC 1.1.1.193
   5-Amino-6-(5-phosphoribosylamino)uracil + H+ + NADPH => 5-Amino-6-(5-phosphoribitylamino)uracil + NADP+  (cytosol)
   Genes: CPC_RS04965 or CPC_RS04965
   MetaNetX MNXR745

10. pyrimidine phosphatase, EC 3.1.3.-
   5-Amino-6-(5-phosphoribitylamino)uracil + H2O => 4-(1-D-Ribitylamino)-5-aminouracil + phosphate  (cytosol)
   MetaNetX MNXR4352

11. GTP diphosphokinase, EC 2.7.6.5
   ATP + GTP => AMP + Guanosine 3-diphosphate 5-triphosphate + H+  (cytosol)
   Genes: CPC_RS08235 or (WP_003449540.1 or CPC_RS12870 or WP_003453085.1 or CPC_RS03770)
   MetaNetX MNXR69192

12. 5-Nucleotidase (dTMP), EC 3.1.3.35, 3.1.3.5, 3.1.3.89
   H2O + NMN => phosphate + N-Ribosylnicotinamide  (cytosol)
   Genes: CPC_RS08165 or CPC_RS08160
   MetaNetX MNXR15016